EMBL GEMs Centipeda periodontii DSM 2778: Central Metabolism
Organism: Centipeda periodontii DSM 2778
4 reactions and 11 genes.
The model file names no subsystems; reactions are grouped by the subsystem or pathway that their identifiers have in BiGG, VMH, KEGG or MetaCyc, so a group may be only a fragment of its pathway.

- Menaquinone 8 [cytosol] + Succinate [cytosol] + 2 H+ [periplasm] → Fumarate [cytosol] + 2 H+ [cytosol] + Menaquinol 8 [cytosol]. Fumarate reductase / succinate dehydrogenase (irreversible) (periplasmic, membrane potential dissipating), encoded by WP_006304945.1 and WP_006304946.1 and WP_006304947.1.
- Butanoyl-CoA ⇌ Isobutyryl-CoA in the cytosol. Isobutyryl-CoA mutase (EC 5.4.99.13), encoded by WP_006304862.1 and WP_006304863.1.
- Myo-Inositol + Nicotinamide adenine dinucleotide → H+ + Nicotinamide adenine dinucleotide - reduced + 2-Inosose in the cytosol. Inositol 2-dehydrogenase (EC 1.1.1.18), encoded by WP_006307683.1 or WP_040394572.1.
- 2-Oxoglutarate + Coenzyme A + Ferredoxin (oxidized form 4:2) → CO2 + H+ + Succinyl-CoA + Ferredoxin (reduced form 4:2) in the cytosol. 2-ketoglutarate ferredoxin oxidoreductase, encoded by WP_006305613.1 and WP_006305614.1 and WP_006305615.1 and WP_006305616.1.